Pathway: ABC transporters - Pseudomonas aeruginosa UCBPP-PA14
KEGG pathway pau02010
Organism: Pseudomonas aeruginosa UCBPP-PA14 (Prokaryotes > Bacteria > other Gammaproteobacteria > Pseudomonas)
The steps and any description are KEGG's general ones. This genome's genes are matched to them by orthology.
Class: Environmental Information Processing > Membrane transport

The ATP-binding cassette (ABC) transporters form one of the largest known protein families, and are widespread in bacteria, archaea, and eukaryotes. They couple ATP hydrolysis to active transport of a wide variety of substrates such as ions, sugars, lipids, sterols, peptides, proteins, and drugs. The structure of a prokaryotic ABC transporter usually consists of three components; typically two integral membrane proteins each having six transmembrane segments, two peripheral proteins that bind and hydrolyze ATP, and a periplasmic (or lipoprotein) substrate-binding protein. Many of the genes for the three components form operons as in fact observed in many bacterial and archaeal genomes. On the other hand, in a typical eukaryotic ABC transporter, the membrane spanning protein and the ATP-binding protein are fused, forming a multi-domain protein with the membrane-spanning domain (MSD) and the nucleotide-binding domain (NBD).

[Interactions and regulation (reference wiring, genes placed by orthology)]
- Sulfate/Thiosulfate is linked to the complex of cysA + cysW + cysT + cysP (relation type not given).
- Orthophosphate is linked to the complex of pstB + pstA + pstC + PA14_31620 [pstS]/PA14_70860 [pstS] (relation type not given).
- L-Lysine/L-Arginine/L-Ornithine is linked to the complex of hisQ + hisM + hisP (relation type not given).
- Orthophosphoric monoester is linked to the complex of phnC/PA14_21160 [phnC] + phnE/PA14_21140 [phnE]/PA14_21150 [phnE] + phnD/PA14_21175 [phnD] (relation type not given).
- L-Histidine is linked to the complex of hisP + hisQ + hisM + hisJ (relation type not given).
- Lipopolysaccharide is linked to the complex of wzt + wzm (relation type not given).
- Taurine is linked to the complex of PA14_12940 [tauB] + PA14_12960 [tauC] + PA14_12920 [tauA] (relation type not given).
- Alkanesulfonate is linked to the complex of ssuB/atsC/PA14_34780 [ssuB] + ssuC/atsB/PA14_34790 [ssuC] + ssuA group (ssuA, atsR, PA14_30540 [ssuA], PA14_30520 [ssuA], PA14_30470 [ssuA], PA14_34770 [ssuA]) (relation type not given).
- L-Glutamate/L-Aspartate is linked to the complex of gltL + gltJ + gltK + ybeJ (relation type not given).
- Spermidine/Putrescine is linked to the complex of potA/PA14_04250 [potA] + potB/PA14_04240 [potB] + potC/PA14_04230 [potC] + potD/PA14_04220 [potD] (relation type not given).
- Fe3+ is linked to the complex of PA14_18600 [afuC] + hitB/PA14_68890 [afuB] + hitA/fbpA (relation type not given).
- Molybdate is linked to the complex of modC + modB + modA (relation type not given).
- L-Cystine is linked to the complex of yecS + fliY (relation type not given).
- L-Amino acid is linked to yhdW (relation type not given).
- Lipoprotein is linked to the complex of lolD + lolE/lolC (relation type not given).
- Putrescine is linked to the complex of spuH + spuF + spuD group (spuD, spuE, potF, potF4, PA14_48460 [potF], PA14_03855 [potF]) + spuG (relation type not given).
- L-Arginine/L-Ornithine is linked to the complex of aotP + aotQ + aotM + aotJ/PA14_13990 [aotJ] (relation type not given).
- Lipopolysaccharide is linked to the complex of PA14_57930 [lptB] + yjgQ + yjgP (relation type not given).
- Heme is linked to the complex of ccmA + ccmB + ccmC (relation type not given).
- Maltose/Maltodextrin is linked to mtlk/gltK (relation type not given).
- Betaine/Choline/L-Proline is linked to the complex of proV/PA14_71000 [proV] + proW/PA14_71020 [proW] + proX group (proX, PA14_67400 [proX], PA14_71030 [proX], PA14_71160 [proX], PA14_22330 [proX], PA14_00360 [proX]) (relation type not given).
- Betaine/Choline/L-Proline is linked to the complex of PA14_13580 [opuA] + PA14_13590 [opuBD]/PA14_13610 [opuBD] + PA14_13600 [opuC] (relation type not given).
- Galactose oligosaccharide/Cyclomaltodextrin/Maltodextrin is linked to mtlk/gltK (relation type not given).
- Hydroxyproline is linked to the complex of PA14_47920 [lhpP] + PA14_47940 [lhpM] + glnQ + PA14_47950 [lhpN] (relation type not given).
- L-Lysine/L-Arginine/L-Ornithine is linked to the complex of PA14_68080 [putative lysine/arginine/ornithine/histidine/octopine transport system permease protein] + PA14_68060 [putative lysine/arginine/ornithine/histidine/octopine transport system ATP-binding protein] + PA14_68090 [putative lysine/arginine/ornithine/histidine/octopine transport system permease protein] + PA14_68070 [putative lysine/arginine/ornithine/histidine/octopine transport system substrate-binding protein] (relation type not given).
- L-Valine/L-Leucine/L-Isoleucine is linked to the complex of livF/braG + braF + braE + braD + braC/amiC/PA14_64900 [livK] (relation type not given).
- Melibiose/Raffinose/Isomaltotriose is linked to gltK (relation type not given).
- Mannitol/D-Sorbitol is linked to the complex of mtlk/gltK + mtlG + mtlF + mtlE (relation type not given).
- D-Methionine is linked to the complex of metN-1/abc + yaeE/metI-1 + metQ-l/PA14_13010 [metQ]/PA14_72640 [metQ] (relation type not given).
- Urea is linked to the complex of PA14_64310 [urtE] + PA14_64300 [urtD] + PA14_64290 [urtC] + PA14_64280 [urtB] + PA14_64270 [urtA] (relation type not given).
- Sucrose/Maltose/alpha,alpha-Trehalose is linked to gltK (relation type not given).
- Dipeptide/Heme/5-Aminolevulinate is linked to the complex of dppF + dppD + dppC + PA14_58440 [dppB] + PA14_58350 [dppA] group (PA14_58350 [dppA], PA14_58390 [dppA], PA14_58420 [dppA], PA14_70200 [dppA], PA14_58360 [dppA]) (relation type not given).
- alpha,alpha-Trehalose/Maltose is linked to mtlk (relation type not given).
- Cellobiose is linked to gltK (relation type not given).
- alpha-1,5-L-Arabinobiose/alpha-1,5-L-Arabinotriose/alpha-1,5-L-Arabinotetraose is linked to gltK (relation type not given).
- Chitobiose is linked to gltK (relation type not given).
- Phospholipid is linked to the complex of yrbF/PA14_57880 [mlaF] + yrbE/PA14_57870 [mlaE] + ttg2D + PA14_57850 [mlaD]/PA14_22660 [mlaD] + PA14_57830 [mlaB] (relation type not given).
- Vitamin B12 is linked to PA14_11530 [btuF] (relation type not given).
- Coelichelin/Fe-enterobactin is linked to the complex of fepB + fepD + fepC + fepG (relation type not given).
- D-Glucose/D-Mannose is linked to the complex of gltK + gltG + gltF + gltB (relation type not given).
- Adenosine/Inosine/Uridine is linked to the complex of PA14_01800 [bmpA] + PA14_01690 [nupC] + PA14_01670 [nupA] + PA14_01680 [nupB] (relation type not given).
- Zinc cation is linked to the complex of znuC/PA14_33550 [znuC] + znuB/PA14_33540 [znuB] + znuA/PA14_33560 [znuA] (relation type not given).
- AI-2/D-Ribose/D-Xylose is linked to the complex of rbsA + rbsC + rbsB (relation type not given).

[Genes]
- cysP (PA14_45110): sulfate-binding protein of ABC transporter [K02048]
- sbp (PA14_03700): sulfate-binding protein precursor [K23163]
- cysT (PA14_03680): sulfate transport protein CysT [K02046]
- cysW (PA14_03670): sulfate transport protein CysW [K02047]
- cysA (PA14_03650): sulfate transport protein CysA [K02045; EC 7.3.2.3]
- PA14_12920: probable ABC-type taurine transporter, periplasmic component [K15551]
- PA14_12960: probable permease of ABC taurine transporter [K15552]
- PA14_12940: probable ATP-binding component of ABC taurine tran [K10831; EC 7.6.2.7]
- ssuA (PA14_19500): putative sulfonate binding protein [K15553]
- PA14_30540: putative periplasmic aliphatic sulfonate-binding protein [K15553]
- ssuA (PA14_30550): putative periplasmic aliphatic sulfonate-binding protein [K15553]
- ssuA (PA14_19540): putative ABC-type transporter periplasmic sulfonate-binding protein [K15553]
- atsR (PA14_02360): putative binding protein component of ABC transporter [K15553]
- PA14_30520: putative periplasmic aliphatic sulfonate-binding protein [K15553]
- PA14_30470: putative periplasmic aliphatic sulfonate-binding protein [K15553]
- PA14_34770: putative ABC transporter, periplasmic binding protein [K15553]
- ssuC (PA14_19570): putative aliphatic sulfonates transport permease protein [K15554]
- ssuC (PA14_19510): putative aliphatic sulfonates ABC transporter [K15554]
- atsB (PA14_02340): putative permease of ABC transporter [K15554]
- PA14_34790: putative permease of ABC transporter [K15554]
- ssuB (PA14_19580): putative aliphatic sulfonate transport ATP-binding protein [K15555; EC 7.6.2.14]
- atsC (PA14_02330): putative BC-type transporter, ATP-binding component [K15555; EC 7.6.2.14]
- ssuB (PA14_19520): putative sulfonate transport system, ATP-binding protein [K15555; EC 7.6.2.14]
- PA14_34780: putative ABC transporter ATP-binding component [K15555; EC 7.6.2.14]
- modA (PA14_40390): molybdate-binding periplasmic protein precursor modA [K02020]
- modB (PA14_40410): molybdenum transport protein ModB [K02018]
- modC (PA14_40420): molybdenum transport protein ModC [K02017; EC 7.3.2.5]
- hitA (PA14_62000): ferric iron-binding periplasmic protein HitA [K02012]
- fbpA (PA14_68900): putative iron ABC transporter, periplasmic iron-binding protein [K02012]
- hitB (PA14_62010): putative iron ABC transporter, permease protein [K02011]
- PA14_68890: putative iron ABC transporter, permease protein [K02011]
- PA14_18600: putative ABC transporter, ATP-binding protein [K02010; EC 7.2.2.7]
- potD (PA14_17610): polyamine ABC transporter protein [K11069]
- PA14_04220: putative binding protein component of ABC transporter [K11069]
- potC (PA14_17620): polyamine transport protein PotC [K11070]
- PA14_04230: putative permease of ABC transporter [K11070]
- potB (PA14_17630): polyamine transport protein PotB [K11071]
- PA14_04240: putative permease of ABC transporter [K11071]
- potA (PA14_17640): polyamine transport protein PotA [K11072; EC 7.6.2.11]
- PA14_04250: putative ATP-binding component of ABC transporter [K11072; EC 7.6.2.11]
- spuD (PA14_03920): polyamine transport protein [K11073]
- spuE (PA14_03930): polyamine transport protein [K11073]
- potF (PA14_46220): putative periplasmic putrescine-binding permease protein [K11073]
- potF (PA14_30570): putative periplasmic spermidine/putrescine-binding protein [K11073]
- potF4 (PA14_29090): putative periplasmic spermidine/putrescine-binding protein [K11073]
- PA14_48460: probable polyamine binding/transport protein [K11073]
- PA14_03855: probable periplasmic polyamine binding protein [K11073]
- spuH (PA14_03960): polyamine transport protein PotI [K11074]
- spuG (PA14_03950): polyamine transport protein PotH [K11075]
- spuF (PA14_03940): polyamine transport protein PotG [K11076; EC 7.6.2.16]
- proX (PA14_67300): putative binding protein component of ABC transporter [K02002]
- PA14_67400: putative ABC transporter, periplasmic substrate-binding protein [K02002]
- PA14_71030: putative glycine betaine/L-proline ABC transporter, periplasmic component [K02002]
- PA14_71160: putative glycine betaine/L-proline ABC transporter, periplasmic substrate-binding protein [K02002]
- PA14_22330: putative glycine betaine-binding protein precursor [K02002]
- PA14_00360: putative glycine betaine/L-proline ABC transporter, periplasmic substrate-binding protein [K02002]
- PA14_71020: putative BC-type proline/glycine betaine transport system, permease component [K02001]
- proW (PA14_67280): putative amino acid transporter permease protein [K02001]
- proV (PA14_67270): putative ATP-binding component of ABC transporter [K02000; EC 7.6.2.9]
- PA14_71000: putative lycine betaine/L-proline ABC transporter, ATP-binding subunit [K02000; EC 7.6.2.9]
- PA14_13600: putative binding protein component of ABC transpor [K05845]
- PA14_13590: putative permease of ABC-type transporter [K05846]
- PA14_13610: putative permease component of an ABC-type transpo [K05846]
- PA14_13580: putative ABC-type proline/glycine betaine transpor [K05847; EC 7.6.2.9]
- mtlk (PA14_34370): putative ATP-binding component of ABC maltose/mannitol transporter [K10111; EC 7.5.2.-]
- gltK (PA14_23010): putative ATP-binding component of ABC transporter [K10112; EC 7.5.2.-]
- mtlE (PA14_34420): putative binding protein component of ABC maltose/mannitol transporter [K10227]
- mtlF (PA14_34410): putative binding-protein-dependent maltose/mannitol transport protein [K10228]
- mtlG (PA14_34390): putative binding-protein-dependent maltose/mannitol transport protein [K10229]
- ttg2D (PA14_57840): putative toluene tolerance protein [K07323]
- PA14_57850: conserved hypothetical protein [K02067]
- PA14_22660: ABC-type transporter, periplasmic component [K02067]
- yrbE (PA14_22680): putative permease of ABC transporter [K02066]
- PA14_57870: putative toluene tolerance ABC efflux transporter [K02066]
- PA14_57830: conserved hypothetical protein [K07122]
- PA14_57880: putative toluene tolerance ABC efflux transporter [K02065]
- yrbF (PA14_22670): putative ATP-binding component of ABC transporter [K02065]
- PA14_01800: putative basic membrane protein (bmp) [K07335]
- PA14_01680: putative permease of ABC transporter [K23535]
- PA14_01690: putative permease of ABC transporter [K23536]
- PA14_01670: putative ATP-binding component of ABC transporter [K23537]
- gltB (PA14_22980): putative binding protein component of ABC sugar transporter [K17315]
- gltF (PA14_22990): putative permease of ABC sugar transporter [K17316]
- gltG (PA14_23000): putative permease of ABC sugar transporter [K17317]
- rbsB (PA14_39350): binding protein component precursor of ABC ribose transporter [K10439]
- rbsC (PA14_39320): ribose ABC transporter, permease protein [K10440]
- rbsA (PA14_39330): ribose ABC transporter, ATP-binding protein [K10441; EC 7.5.2.7]
- PA14_31620: putative ABC-type periplasmic phosphate-binding protein [K02040]
- PA14_70860: putative phosphate ABC transporter, periplasmic phosphate-binding protein [K02040]
- pstC (PA14_70850): phosphate ABC transporter, permease protein [K02037]
- pstA (PA14_70830): phosphate ABC transporter, permease protein [K02038]
- pstB (PA14_70810): phosphate ABC transporter, ATP-binding protein [K02036; EC 7.3.2.1]
- phnD (PA14_20320): binding protein component of ABC phosphonate transporter [K02044]
- PA14_21175: putative ABC-type phosphate/phosphonate transport system, periplasmic component [K02044]
- phnE (PA14_20330): phosphonate ABC tranporter permease protein [K02042]
- PA14_21140: probable ABC transporter permease component [K02042]
- PA14_21150: probable ABC transporter permease component [K02042]
- phnC (PA14_20300): ATP-binding component of ABC phosphonate transporter [K02041; EC 7.3.2.2]
- PA14_21160: probable ABC transporter ATP-binding component [K02041; EC 7.3.2.2]
- hisM (PA14_26220): histidine ABC transporter, inner membrane permease [K10015]
- hisQ (PA14_26230): histidine transport system permease protein [K10016]
- hisP (PA14_26210): ATP-binding component of histidine transport [K10017; EC 7.4.2.1]
- hisJ (PA14_26240): periplasmic histidine-binding protein HisJ [K10014]
- ybeJ (PA14_46910): putative binding protein component of ABC transporter [K10001]
- gltK (PA14_46930): putative permease of ABC transporter [K10002]
- gltJ (PA14_46920): putative permease of ABC transporter [K10003]
- gltL (PA14_46950): putative ATP-binding component of ABC transporter [K10004; EC 7.4.2.1]
- yhdW (PA14_14100): Putative amino-acid ABC transporter binding protei [K09969]
- fliY (PA14_04090): putative binding protein component of ABC transporter [K02424]
- yecS (PA14_04080): putative permease of ABC transporter [K10009]
- aotJ (PA14_52790): arginine/ornithine binding protein AotJ [K10022]
- PA14_13990: putative amino acid ABC transporter [K10022]
- aotM (PA14_52770): arginine/ornithine transport protein AotM [K10023]
- aotQ (PA14_52780): arginine/ornithine transport protein AotQ [K10024]
- aotP (PA14_52750): arginine/ornithine transport protein AotP [K10025; EC 7.4.2.1]
- PA14_68070: putative ABC transporter, periplasmic amino acid-binding protein [K23055]
- PA14_68080: putative amino acid ABC transporter, permease protein [K23056]
- PA14_68090: putative amino acid ABC transporter, permease protein [K23057]
- PA14_68060: putative amino acid ABC transporter, ATP-binding protein [K23058; EC 7.4.2.1]
- PA14_47920: putative binding protein component of ABC transporter [K23061]
- PA14_47940: putative permease of ABC transporter [K23062]
- PA14_47950: putative amino acid ABC transporter permease [K23063]
- glnQ (PA14_47960): putative ATP-binding component of ABC transporter [K23064; EC 7.4.2.1]
- braC (PA14_50520): branched-chain amino acid transport protein BraC [K01999]
- PA14_64900: putative binding protein component of ABC transporter [K01999]
- amiC (PA14_20580): aliphatic amidase expression-regulating protein [K01999]
- braD (PA14_50530): branched-chain amino acid transport protein BraD [K01997]
- braD (PA14_64890): putative permease of ABC branched chain amino acid transporter [K01997]
- braE (PA14_50540): branched-chain amino acid transport protein BraE [K01998]
- braE (PA14_64880): putative permease of ABC branched-chain amino acid transporter [K01998]
- braF (PA14_50550): branched-chain amino acid transport protein BraF [K01995]
- braF (PA14_64870): putative branched-chain amino acid ABC transporter, ATP-binding protein [K01995]
- livF (PA14_64860): putative ranched-chain amino acid ABC transporter, ATP-binding protein [K01996]
- braG (PA14_50560): branched-chain amino acid transport protein BraG [K01996]
- PA14_13010: conserved hypothetical protein [K02073]
- metQ-l (PA14_34280): putative ABC transporter, periplasmic binding protein [K02073]
- PA14_72640: putative ABC transporter, periplasmic binding protein [K02073]
- yaeE (PA14_72630): putative permease of ABC transporter [K02072]
- metI-1 (PA14_34260): putative permease of ABC transporter [K02072]
- metN-1 (PA14_34270): putative ATP-binding component of ABC transporter [K02071]
- abc (PA14_72620): putative ATP-binding component of ABC transporter [K02071]
- PA14_64270: putative branched-chain amino acid ABC transporter, periplasmic component [K11959]
- PA14_64280: putative branched-chain amino acid ABC transporter, permease protein [K11960]
- PA14_64290: putative permease of ABC transporter [K11961]
- PA14_64300: putative ATP-binding component of ABC transporter [K11962]
- PA14_64310: putative ABC transport ATP-binding subunit [K11963]
- PA14_58350: putative binding protein component of ABC transpor [K12368]
- PA14_58390: putative binding protein component of ABC transpor [K12368]
- PA14_58420: putative binding protein component of ABC dipeptid [K12368]
- PA14_70200: putative binding protein component of ABC dipeptide transporter [K12368]
- PA14_58360: putative binding protein component of ABC transpor [K12368]
- PA14_58440: putative dipeptide ABC transport system permease [K12369]
- dppC (PA14_58450): dipeptide ABC transporter, permease protein [K12370]
- dppD (PA14_58470): putative dipeptide ABC transporter [K12371]
- dppF (PA14_58490): putative dipeptide transport system ATP-binding pr [K12372]
- PA14_37880: putative binding protein component of ABC transporter [K13893]
- PA14_41130: putative binding protein component of ABC transporter [K13893]
- PA14_41110: putative solute-binding protein [K13893]
- PA14_37870: putative peptide ABC transporter, permease protein [K13894]
- PA14_41140: putative ABC transporter, permease protein [K13894]
- PA14_41150: putative permease of ABC transporter [K13895]
- yejE (PA14_37850): putative permease of ABC transporter [K13895]
- PA14_37840: putative ATP-binding component of ABC transporter [K13896]
- PA14_41160: putative ATP-binding component of ABC transporter [K13896]
- fepB (PA14_10170): ferrienterobactin-binding periplasmic protein precursor FepB [K23185]
- fepD (PA14_10160): ferric enterobactin transport protein FepD [K23186]
- fepG (PA14_10140): ferric enterobactin transport protein FepG [K23187]
- fepC (PA14_10180): ferric enterobactin transport protein FepC [K23188; EC 7.2.2.17, 7.2.2.-]
- PA14_11530: putative ABC transporter [K06858]
- PA14_33560: putative adhesion protein [K09815]
- znuA (PA14_72550): putative zinc ABC transporter, periplasmic zinc-binding protein [K09815]
- PA14_33540: putative permease of ABC transporter [K09816]
- znuB (PA14_72590): permease of ABC zinc transporter ZnuB [K09816]
- PA14_33550: putative ATP-binding component of ABC transporter [K09817; EC 7.2.2.20]
- znuC (PA14_72580): zinc ABC transporter, ATP-binding protein ZnuC [K09817; EC 7.2.2.20]
- wzm (PA14_71960): membrane subunit of A-band LPS efflux transporter [K09690]
- wzm (PA14_29480): putative permease of ABC-2 transporter [K09690]
- wzt (PA14_71940): ABC subunit of A-band LPS efflux transporter [K09691; EC 7.5.2.14]
- lolE (PA14_25450): putative lipoprotein releasing system, permease protein [K09808]
- lolC (PA14_25430): putative lipoprotein releasing system, permease protein [K09808]
- lolD (PA14_25440): putative lipoprotein releasing system, ATP-binding protein [K09810; EC 7.6.2.-]
- PA14_45340: putative heme exporter protein [K02196]
- ccmC (PA14_45350): heme exporter protein CcmC [K02195]
- ccmB (PA14_45370): heme exporter protein CcmB [K02194]
- ccmA (PA14_45380): heme exporter protein CcmA [K02193; EC 7.6.2.5]
- yjgP (PA14_14500): putative permease [K07091]
- yjgQ (PA14_14510): putative permease [K11720]
- PA14_57930: putative ATP-binding component of ABC transporter [K06861; EC 7.5.2.5]
- nosY (PA14_20170): nitrous-oxide reductase, nosY component [K19341]
- nosF (PA14_20180): ATP/GTP binding protein NosF' [K19340]
- ftsX (PA14_04920): cell division ABC transporter, permease protein FtsX [K09811]
- ftsE (PA14_04910): cell division ATP-binding protein FtsE [K09812]
- PA14_54980: poossible ABC-type transporter protein [K14698; EC 7.-.-.-]
- PA14_54970: possible ABC transporter protein [K14699; EC 7.-.-.-]
- msbA (PA14_66080): transport protein MsbA [K11085; EC 7.5.2.6]
- cvaB (PA14_10340): putative toxin transporter [K13409]
- bapA (PA14_22440): putative ATP-binding/permease fusion ABC transporter [K18893]
- PA14_40240: putative ATP-binding/permease fusion ABC transporter [K12541]
- hasD (PA14_20030): transport protein HasD [K12536]
- aprD (PA14_48115): alkaline protease secretion protein AprD [K12536]
- PA14_33760: putative ATP-binding/permease fusion ABC transporter [K05685; EC 7.6.2.-]
- pvdE (PA14_33690): pyoverdine biosynthesis protein PvdE [K06160]

[Compounds on the reference map, across all species]
Orthophosphate; L-Glutamate; D-Glucose; Heme; Manganese; Glycine; Zinc cation; L-Alanine; L-Lysine; L-Aspartate; Glutathione; Sulfate; L-Arginine; L-Glutamine; L-Serine; Copper; L-Ornithine; L-Phenylalanine; Urea; Nitrite; Sucrose; sn-Glycerol 3-phosphate; D-Fructose; Oligopeptide; Dipeptide; Choline; Glycerol; Biotin; D-Ribose; L-Leucine; Putrescine; L-Histidine; myo-Inositol; N-Acetyl-D-glucosamine; L-Proline; L-Amino acid; D-Mannose; Cobalt ion; D-Xylose; L-Valine; Cellobiose; L-Threonine; Maltose; Adenosine; Lactose; Nitrate; Taurine; Riboflavin; L-Arabinose; HCO3-; Nickel; Inosine; Uridine; Spermidine; Thiosulfate; Deoxyguanosine; D-Galacturonate; Lipopolysaccharide; Thiamine; Xylitol; Guanosine; Mannitol; L-Isoleucine; 5-Aminolevulinate; Pectate; Cytidine; Carnitine; L-Cystine; Raffinose; Erythritol; Deoxyuridine; Deoxyadenosine; Betaine; D-Sorbitol; D-Methionine; Phospholipid; Deoxycytidine; Choline sulfate; Cyclomaltodextrin; alpha,alpha-Trehalose; Orthophosphoric monoester; Hydroxyproline; Inositol 1-phosphate; 4-Trimethylammoniobutanoate; 4-Amino-5-hydroxymethyl-2-methylpyrimidine; Sodium cation; Cyanate; D-Allose; Phthalate; Xylobiose; Bacitracin; Chitobiose; Nopaline; D-Rhamnose; Xanthosine; Lipoprotein; Maltotriose; Maltodextrin; Oleandomycin; Isomaltotriose; Digalacturonate; 2-Aminoethylphosphonate; Galactose oligosaccharide; Methyl beta-D-galactoside; (E)-4-(Trimethylammonio)but-2-enoate; Octopine; Ciprofloxacin; Melibiose; Deoxyinosine; Vitamin B12; Fe(III)hydroxamate; Fe(III)dicitrate; Fe-enterobactin; Molybdate; Norfloxacin; Capsular polysaccharide; Lipo-oligosaccharide; Teichoic acid; Hemine; Sparfloxacin; Moxifloxacin; Polymyxin B; Colistin sulfate; Fe2+; Fe3+; Alkanesulfonate; Coelichelin; AI-2; Mannopine; Nickel(2+); N-Formyl-4-amino-5-aminomethyl-2-methylpyrimidine; alpha-1,5-L-Arabinobiose; alpha-1,5-L-Arabinotriose; alpha-1,5-L-Arabinotetraose; Aldotetraouronic acid; Tungstate; D-Galactofuranose; S-Methyl-L-cysteine; Maltotetraose
